A KEGG organism pathway
Organism: Pectobacterium odoriferum (Prokaryotes > Bacteria > Enterobacteria > Pectobacterium) (part 5 of 8)
Genes are placed on KEGG's reference pathway by orthology. The organism may not use every step.

## Reaction sequence 68 (genes listed for only part of it)
Step 1: D-Erythrose 4-phosphate <=> 4-Phospho-D-erythronate. D-Erythrose 4-phosphate + NAD+ + H2O <=> 4-Phospho-D-erythronate + NADH + H+ (R01825, EC 1.2.1.72). Catalysed by D-erythrose 4-phosphate dehydrogenase: gapA (BCS7_18465).
Step 2: 4-Phospho-D-erythronate <=> 2-Oxo-3-hydroxy-4-phosphobutanoate. 4-Phospho-D-erythronate + NAD+ <=> 2-Oxo-3-hydroxy-4-phosphobutanoate + NADH + H+ (R04210, EC 1.1.1.290). Catalysed by erythronate-4-phosphate dehydrogenase: BCS7_14305.
Step 3: 2-Oxo-3-hydroxy-4-phosphobutanoate <=> O-Phospho-4-hydroxy-L-threonine. O-Phospho-4-hydroxy-L-threonine + 2-Oxoglutarate <=> 2-Oxo-3-hydroxy-4-phosphobutanoate + L-Glutamate (R05085, EC 2.6.1.52). Catalysed by phosphoserine aminotransferase: BCS7_08670.
Step 4: O-Phospho-4-hydroxy-L-threonine <=> 2-Amino-3-oxo-4-phosphonooxybutyrate. Reaction R05681. No gene is listed for this step.
Step 5: 2-Amino-3-oxo-4-phosphonooxybutyrate <=> 3-Amino-2-oxopropyl phosphate. Reaction R07406. No gene is listed for this step.
Step 6: 3-Amino-2-oxopropyl phosphate <=> Pyridoxine phosphate. 3-Amino-2-oxopropyl phosphate + 1-Deoxy-D-xylulose 5-phosphate <=> Pyridoxine phosphate + Orthophosphate + 2 H2O (R05838, EC 2.6.99.2). Catalysed by pyridoxine 5-phosphate synthase: BCS7_15545.
Step 7: Pyridoxine phosphate <=> Pyridoxal phosphate. Pyridoxine phosphate + Oxygen <=> Hydrogen peroxide + Pyridoxal phosphate (R00278, EC 1.4.3.5). Catalysed by pyridoxamine 5'-phosphate oxidase: BCS7_11955.

## Reaction sequence 69 (genes listed for only part of it)
Step 1: Chorismate <=> Anthranilate. Chorismate + Ammonia <=> Anthranilate + Pyruvate + H2O (R00985, EC 4.1.3.27). Catalysed by anthranilate synthase component I: BCS7_10345; anthranilate synthase component II: BCS7_10340. Alternatively: Chorismate + L-Glutamine <=> Anthranilate + Pyruvate + L-Glutamate (R00986, EC 4.1.3.27). Catalysed by anthranilate synthase component I: BCS7_10345; anthranilate synthase component II: BCS7_10340.
Step 2: Anthranilate <=> N-(5-Phospho-D-ribosyl)anthranilate. N-(5-Phospho-D-ribosyl)anthranilate + Diphosphate <=> Anthranilate + 5-Phospho-alpha-D-ribose 1-diphosphate (R01073, EC 2.4.2.18). Catalysed by anthranilate phosphoribosyltransferase: BCS7_10335.
Step 3: N-(5-Phospho-D-ribosyl)anthranilate <=> 1-(2-Carboxyphenylamino)-1-deoxy-D-ribulose 5-phosphate. Reaction R03509. No gene is listed for this step.
Step 4: 1-(2-Carboxyphenylamino)-1-deoxy-D-ribulose 5-phosphate <=> Indoleglycerol phosphate. Reaction R03508. No gene is listed for this step.
Step 5: Indoleglycerol phosphate <=> L-Tryptophan. L-Serine + Indoleglycerol phosphate <=> L-Tryptophan + D-Glyceraldehyde 3-phosphate + H2O (R02722, EC 4.2.1.20). Catalysed by tryptophan synthase alpha chain: BCS7_10320; tryptophan synthase beta chain: BCS7_10325.

## Reaction sequence 70 (genes listed for only part of it)
Step 1: IMP <=> Xanthosine 5'-phosphate. Reaction R01130. No gene is listed for this step.
Step 2: Xanthosine 5'-phosphate <=> GMP. ATP + Xanthosine 5'-phosphate + Ammonia <=> AMP + Diphosphate + GMP (R01230, EC 6.3.5.2). Catalysed by GMP synthase (glutamine-hydrolysing): BCS7_14035, guaA (BCS7_15220). Alternatively: ATP + Xanthosine 5'-phosphate + L-Glutamine + H2O <=> AMP + Diphosphate + GMP + L-Glutamate (R01231, EC 6.3.5.2). Catalysed by GMP synthase (glutamine-hydrolysing): BCS7_14035, guaA.
Step 3: GMP <=> GDP. ATP + GMP <=> ADP + GDP (R00332, EC 2.7.4.8). Catalysed by guanylate kinase: BCS7_21275.
Step 4: GDP <=> GTP. ATP + GDP <=> ADP + GTP (R00330, EC 2.7.4.6). Catalysed by nucleoside-diphosphate kinase: BCS7_15295.

## Reaction sequence 71 (genes listed for only part of it)
Step 1: L-Aspartate <=> Iminoaspartate. L-Aspartate + Oxygen <=> Iminoaspartate + Hydrogen peroxide (R00481, EC 1.4.3.16). Catalysed by L-aspartate oxidase: BCS7_15595.
Step 2: Iminoaspartate <=> Quinolinate. Reaction R04292. No gene is listed for this step.
Step 3: Quinolinate <=> Nicotinate D-ribonucleotide. Nicotinate D-ribonucleotide + Diphosphate + CO2 <=> Quinolinate + 5-Phospho-alpha-D-ribose 1-diphosphate (R03348, EC 2.4.2.19). Catalysed by nicotinate-nucleotide pyrophosphorylase (carboxylating): BCS7_17905.
Step 4: Nicotinate D-ribonucleotide <=> Deamino-NAD+. ATP + Nicotinate D-ribonucleotide <=> Diphosphate + Deamino-NAD+ (R03005, EC 2.7.7.1, 2.7.7.18). Catalysed by nicotinate-nucleotide adenylyltransferase: BCS7_06075; HTH-type transcriptional regulator, transcriptional repressor of NAD biosynthesis genes: BCS7_02390.
Step 5: Deamino-NAD+ <=> NAD+. ATP + Deamino-NAD+ + Ammonia <=> AMP + Diphosphate + NAD+ (R00189, EC 6.3.1.5). Catalysed by NAD+ synthase: nadE (BCS7_09815).

## Reaction sequence 72 (genes listed for only part of it)
Step 1: Pimeloyl-[acyl-carrier protein] <=> 8-Amino-7-oxononanoate. Pimeloyl-[acyl-carrier protein] + L-Alanine <=> 8-Amino-7-oxononanoate + Acyl-carrier protein + CO2 (R10124, EC 2.3.1.47). Catalysed by 8-amino-7-oxononanoate synthase: BCS7_07550.
Step 2: New starting compound: Pimeloyl-CoA <=> 8-Amino-7-oxononanoate. Pimeloyl-CoA + L-Alanine <=> 8-Amino-7-oxononanoate + CoA + CO2 (R03210, EC 2.3.1.47). Catalysed by 8-amino-7-oxononanoate synthase: BCS7_07550.
Step 3: 8-Amino-7-oxononanoate <=> 7,8-Diaminononanoate. S-Adenosyl-L-methionine + 8-Amino-7-oxononanoate <=> S-Adenosyl-4-methylthio-2-oxobutanoate + 7,8-Diaminononanoate (R03231, EC 2.6.1.62). Catalysed by adenosylmethionine---8-amino-7-oxononanoate aminotransferase: BCS7_07540.
Step 4: 7,8-Diaminononanoate <=> Dethiobiotin. ATP + 7,8-Diaminononanoate + CO2 <=> ADP + Orthophosphate + Dethiobiotin (R03182, EC 6.3.3.3). Catalysed by dethiobiotin synthetase: bioD (BCS7_07560), BCS7_10520.
Step 5: Dethiobiotin <=> Biotin. Reaction R01078. No gene is listed for this step.

## Reaction sequence 73
Step 1: Sulfate <=> Adenylyl sulfate. ATP + Sulfate <=> Diphosphate + Adenylyl sulfate (R00529, EC 2.7.7.4). Catalysed by sulfate adenylyltransferase subunit 1: cysN (BCS7_16955); sulfate adenylyltransferase subunit 2: BCS7_16960.
Step 2: Adenylyl sulfate <=> 3'-Phosphoadenylyl sulfate. ATP + Adenylyl sulfate <=> ADP + 3'-Phosphoadenylyl sulfate (R00509, EC 2.7.1.25). Catalysed by adenylylsulfate kinase: BCS7_16950.
Step 3: 3'-Phosphoadenylyl sulfate <=> Sulfite. Thioredoxin + 3'-Phosphoadenylyl sulfate <=> Thioredoxin disulfide + Sulfite + Adenosine 3',5'-bisphosphate (R02021, EC 1.8.4.8). Catalysed by phosphoadenosine phosphosulfate reductase: BCS7_16985.
Step 4: Sulfite <=> Hydrogen sulfide. Hydrogen sulfide + 3 NADP+ + 3 H2O <=> Sulfite + 3 NADPH + 3 H+ (R00858, EC 1.8.1.2). Catalysed by sulfite reductase (NADPH) hemoprotein beta-component: BCS7_16665, BCS7_16990.

## Reaction sequence 74 (genes listed for only part of it)
Step 1: L-Methionine <=> S-Adenosyl-L-methionine. Reaction R00177 (BCS7_18495), as in step 1 of reaction sequence 8.
Step 2: S-Adenosyl-L-methionine <=> S-Adenosyl-L-homocysteine. Reaction R10404. No gene is listed for this step.
Step 3: S-Adenosyl-L-homocysteine <=> S-Ribosyl-L-homocysteine. S-Adenosyl-L-homocysteine + H2O <=> S-Ribosyl-L-homocysteine + Adenine (R00194, EC 3.2.2.9). Catalysed by adenosylhomocysteine nucleosidase: BCS7_15715.
Step 4: S-Ribosyl-L-homocysteine <=> L-Homocysteine. S-Ribosyl-L-homocysteine <=> (S)-4,5-Dihydroxypentane-2,3-dione + L-Homocysteine (R01291, EC 4.4.1.21). Catalysed by S-ribosylhomocysteine lyase: BCS7_16055.
Step 5: L-Homocysteine <=> L-Cystathionine. Reaction R10305. No gene is listed for this step.
Step 6: L-Cystathionine <=> L-Cysteine. Reaction R01001 (BCS7_13890), as in step 2 of reaction sequence 57.

## Reaction sequence 75 (genes listed for only part of it)
Step 1: AMP <=> IMP. Reaction R00181. No gene is listed for this step.
Step 2: IMP <=> Inosine. IMP + H2O <=> Inosine + Orthophosphate (R01126, EC 3.1.3.5, 3.1.3.-). Catalysed by 5'-nucleotidase / UDP-sugar diphosphatase: ushA (BCS7_05640); GMP/IMP 5'-nucleotidase: BCS7_19430.
Step 3: From the substrate of step 1: AMP <=> Adenosine. AMP + H2O <=> Adenosine + Orthophosphate (R00183, EC 3.1.3.5). Catalysed by 5'-nucleotidase / UDP-sugar diphosphatase: ushA.
Step 4: Adenosine <=> Inosine. Adenosine + H2O <=> Inosine + Ammonia (R01560, EC 3.5.4.4). Catalysed by adenosine deaminase: BCS7_10475; purine-nucleoside/S-methyl-5'-thioadenosine phosphorylase / adenosine deaminase: BCS7_15970.
Step 5: Inosine <=> Hypoxanthine. Inosine + Orthophosphate <=> Hypoxanthine + alpha-D-Ribose 1-phosphate (R01863, EC 2.4.2.1). Catalysed by purine-nucleoside phosphorylase: deoD (BCS7_03085); purine-nucleoside/S-methyl-5'-thioadenosine phosphorylase / adenosine deaminase: BCS7_15970; purine/pyrimidine-nucleoside phosphorylase: BCS7_05245.
Step 6: Hypoxanthine <=> Xanthine. Reaction R01768 or R01769. No gene is listed for this step.
Step 7: Xanthine <=> Urate. Reaction R02103 or R02107. No gene is listed for this step.

## Reaction sequence 76 (genes listed for only part of it)
Step 1: L-Glutamate <=> 4-Aminobutanoate. Reaction R00261. No gene is listed for this step.
Step 2: 4-Aminobutanoate <=> Succinate semialdehyde. 4-Aminobutanoate + 2-Oxoglutarate <=> Succinate semialdehyde + L-Glutamate (R01648, EC 2.6.1.19). Catalysed by 4-aminobutyrate aminotransferase: BCS7_11405.
Step 3: Succinate semialdehyde <=> Succinate. Succinate semialdehyde + NAD+ + H2O <=> Succinate + NADH + H+ (R00713, EC 1.2.1.16). Catalysed by succinate-semialdehyde dehydrogenase / glutarate-semialdehyde dehydrogenase: gabD (BCS7_01380), gabD (BCS7_11400). Alternatively: Succinate semialdehyde + NADP+ + H2O <=> Succinate + NADPH + H+ (R00714, EC 1.2.1.16, 1.2.1.79). Catalysed by succinate-semialdehyde dehydrogenase / glutarate-semialdehyde dehydrogenase: gabD.

## Reaction sequence 77 (genes listed for only part of it)
Step 1: Tetrahydrofolate <=> 5,10-Methylenetetrahydrofolate. Reaction R00945 (BCS7_15425, glyA), as in step 1 of reaction sequence 66.
Step 2: 5,10-Methylenetetrahydrofolate <=> 5,10-Methenyltetrahydrofolate. 5,10-Methylenetetrahydrofolate + NADP+ <=> 5,10-Methenyltetrahydrofolate + NADPH (R01220, EC 1.5.1.5). Catalysed by methylenetetrahydrofolate dehydrogenase (NADP+) / methenyltetrahydrofolate cyclohydrolase: BCS7_14915.
Step 3: 5,10-Methenyltetrahydrofolate <=> 10-Formyltetrahydrofolate. 5,10-Methenyltetrahydrofolate + H2O <=> 10-Formyltetrahydrofolate + H+ (R01655, EC 3.5.4.9). Catalysed by methylenetetrahydrofolate dehydrogenase (NADP+) / methenyltetrahydrofolate cyclohydrolase: BCS7_14915.
Step 4: 10-Formyltetrahydrofolate <=> Tetrahydrofolate. Reaction R00943. No gene is listed for this step.

## Reaction sequence 78 (genes listed for only part of it)
Step 1: Pyruvate <=> (R)-2-Methylmalate. Reaction R07399. No gene is listed for this step.
Step 2: (R)-2-Methylmalate <=> 2-Methylmaleate. (R)-2-Methylmalate <=> 2-Methylmaleate + H2O (R03896, EC 4.2.1.35). Catalysed by 3-isopropylmalate/(R)-2-methylmalate dehydratase large subunit: BCS7_18080; 3-isopropylmalate/(R)-2-methylmalate dehydratase small subunit: leuD.
Step 3: 2-Methylmaleate <=> D-erythro-3-Methylmalate. 2-Methylmaleate + H2O <=> D-erythro-3-Methylmalate (R03898, EC 4.2.1.35). Catalysed by 3-isopropylmalate/(R)-2-methylmalate dehydratase large subunit: BCS7_18080; 3-isopropylmalate/(R)-2-methylmalate dehydratase small subunit: leuD.
Step 4: D-erythro-3-Methylmalate <=> 2-Oxobutanoate. 2-Oxobutanoate + CO2 + NADH + H+ <=> D-erythro-3-Methylmalate + NAD+ (R00994, EC 1.1.1.85). Catalysed by 3-isopropylmalate dehydrogenase: BCS7_18075.

## Reaction sequence 79 (genes listed for only part of it)
Step 1: Dimethylallyl diphosphate + Isopentenyl diphosphate <=> Geranyl diphosphate. Dimethylallyl diphosphate + Isopentenyl diphosphate <=> Diphosphate + Geranyl diphosphate (R01658, EC 2.5.1.1). Catalysed by farnesyl diphosphate synthase: BCS7_05395.
Step 2: Geranyl diphosphate + Isopentenyl diphosphate <=> trans,trans-Farnesyl diphosphate. Geranyl diphosphate + Isopentenyl diphosphate <=> Diphosphate + trans,trans-Farnesyl diphosphate (R02003, EC 2.5.1.10). Catalysed by farnesyl diphosphate synthase: BCS7_05395.
Step 3: trans,trans-Farnesyl diphosphate + Isopentenyl diphosphate <=> Geranylgeranyl diphosphate. Reaction R02061. No gene is listed for this step.

## Reaction sequence 80 (genes listed for only part of it)
Step 1: alpha-D-Glucose <=> alpha-D-Glucose 6-phosphate. Reaction R01786 or R02189. No gene is listed for this step.
Step 2: alpha-D-Glucose 6-phosphate <=> D-Glucose 1-phosphate. D-Glucose 1-phosphate <=> alpha-D-Glucose 6-phosphate (R00959, EC 5.4.2.2). Catalysed by phosphoglucomutase: BCS7_06245.
Step 3: D-Glucose 1-phosphate <=> UDP-glucose. UTP + D-Glucose 1-phosphate <=> Diphosphate + UDP-glucose (R00289, EC 2.7.7.9). Catalysed by UTP--glucose-1-phosphate uridylyltransferase: BCS7_06730, BCS7_10220.

## Reaction sequence 81 (genes listed for only part of it)
Step 1: Pectin <=> Pectate. Pectin + n H2O <=> n Methanol + Pectate (R02362, EC 3.1.1.11). Catalysed by pectinesterase: BCS7_00330.
Step 2: Pectate <=> Digalacturonate. Pectate + H2O <=> Digalacturonate + Pectate (R02360, EC 3.2.1.15). Catalysed by polygalacturonase: BCS7_05200.
Step 3: Digalacturonate <=> D-Galacturonate. Reaction R07413. No gene is listed for this step.

## Reaction sequence 82 (genes listed for only part of it)
Step 1: GMP <=> Guanosine. GMP + H2O <=> Guanosine + Orthophosphate (R01227, EC 3.1.3.5, 3.1.3.-). Catalysed by 5'-nucleotidase / UDP-sugar diphosphatase: ushA; GMP/IMP 5'-nucleotidase: BCS7_19430.
Step 2: Guanosine <=> Guanine. Guanosine + Orthophosphate <=> Guanine + alpha-D-Ribose 1-phosphate (R02147, EC 2.4.2.1). Catalysed by purine-nucleoside phosphorylase: deoD; purine-nucleoside/S-methyl-5'-thioadenosine phosphorylase / adenosine deaminase: BCS7_15970; purine/pyrimidine-nucleoside phosphorylase: BCS7_05245.
Step 3: Guanine <=> Xanthine. Reaction R01676. No gene is listed for this step.
Step 4: Xanthine <=> Urate. Reaction R02103 or R02107. No gene is listed for this step.

## Reaction sequence 83 (genes listed for only part of it)
Step 1: Sedoheptulose 7-phosphate <=> D-glycero-alpha-D-manno-Heptose 7-phosphate (R09769, EC 5.3.1.28). Catalysed by D-sedoheptulose 7-phosphate isomerase: gmhA.
Step 2: D-glycero-alpha-D-manno-Heptose 7-phosphate <=> D-glycero-alpha-D-manno-Heptose 1,7-bisphosphate. Reaction R09770. No gene is listed for this step.
Step 3: D-glycero-alpha-D-manno-Heptose 1,7-bisphosphate <=> D-glycero-alpha-D-manno-Heptose 1-phosphate. D-glycero-alpha-D-manno-Heptose 1,7-bisphosphate + H2O <=> D-glycero-alpha-D-manno-Heptose 1-phosphate + Orthophosphate (R09771, EC 3.1.3.83). Catalysed by D-glycero-D-manno-heptose 1,7-bisphosphate phosphatase: BCS7_16860.
Step 4: D-glycero-alpha-D-manno-Heptose 1-phosphate <=> GDP-D-glycero-alpha-D-manno-heptose. Reaction R09772. No gene is listed for this step.

## Further reactions
3-Oxopropanoate <=> 3-Hydroxypropanoate. 3-Hydroxypropanoate + NADP+ <=> 3-Oxopropanoate + NADPH + H+ (R09289, EC 1.1.1.-). Catalysed by 3-hydroxy acid dehydrogenase / malonic semialdehyde reductase: BCS7_10545.
3-Hydroxypropionyl-CoA <=> Propenoyl-CoA. 3-Hydroxypropionyl-CoA <=> Propenoyl-CoA + H2O (R03045, EC 4.2.1.17). Catalysed by 3-hydroxyacyl-CoA dehydrogenase / enoyl-CoA hydratase / 3-hydroxybutyryl-CoA epimerase: fadJ; 3-hydroxyacyl-CoA dehydrogenase / enoyl-CoA hydratase / 3-hydroxybutyryl-CoA epimerase / enoyl-CoA isomerase: fadB.
Propenoyl-CoA <=> Propanoyl-CoA. Propanoyl-CoA + NADP+ <=> Propenoyl-CoA + NADPH + H+ (R00919, EC 1.3.1.-). Catalysed by acrylyl-CoA reductase (NADPH): BCS7_01310, BCS7_12065.
2-Hydroxymuconate <=> gamma-Oxalocrotonate (R03966, EC 5.3.2.6). Catalysed by 4-oxalocrotonate tautomerase: BCS7_10575.
Acetaldehyde <=> Acetyl-CoA. Acetaldehyde + CoA + NAD+ <=> Acetyl-CoA + NADH + H+ (R00228, EC 1.2.1.10). Catalysed by aldehyde dehydrogenase: BCS7_16970; acetaldehyde dehydrogenase / alcohol dehydrogenase: BCS7_10235.
2-Hydroxy-5-methyl-cis,cis-muconate <=> 2-Oxo-5-methyl-cis-muconate (R05389, EC 5.3.2.6). Catalysed by 4-oxalocrotonate tautomerase: BCS7_10575.
3-Oxo-OPC8-CoA <=> OPC6-CoA. OPC6-CoA + Acetyl-CoA <=> CoA + 3-Oxo-OPC8-CoA (R07891, EC 2.3.1.16). Catalysed by acetyl-CoA acyltransferase: fadA, BCS7_14400.
3-Oxo-OPC6-CoA <=> OPC4-CoA. OPC4-CoA + Acetyl-CoA <=> CoA + 3-Oxo-OPC6-CoA (R07895, EC 2.3.1.16). Catalysed by acetyl-CoA acyltransferase: fadA, BCS7_14400.
3-Oxo-OPC4-CoA <=> (+)-7-Isojasmonic acid CoA. (+)-7-Isojasmonic acid CoA + Acetyl-CoA <=> CoA + 3-Oxo-OPC4-CoA (R07899, EC 2.3.1.16). Catalysed by acetyl-CoA acyltransferase: fadA, BCS7_14400.
2-Oxoglutarate <=> L-Glutamate. L-Glutamate + NADP+ + H2O <=> 2-Oxoglutarate + Ammonia + NADPH + H+ (R00248, EC 1.4.1.13, 1.4.1.4). Catalysed by glutamate dehydrogenase (NADP+): BCS7_21170; glutamate synthase (NADPH) large chain: gltB (BCS7_01540); glutamate synthase (NADPH) small chain: BCS7_01535.
trans-Anhydromevalonate 5-phosphate <=> Isopentenyl phosphate. trans-Anhydromevalonate 5-phosphate <=> Isopentenyl phosphate + CO2 (R12895, EC 4.1.1.126). Catalysed by flavin prenyltransferase: BCS7_14255.
5-Oxopentanoate <=> Glutarate. 5-Oxopentanoate + NAD+ + H2O <=> Glutarate + NADH + H+ (R02401, EC 1.2.1.20). Catalysed by succinate-semialdehyde dehydrogenase / glutarate-semialdehyde dehydrogenase: gabD.
L-Lysine <=> D-Lysine (R00460, EC 5.1.1.10). Catalysed by amino-acid racemase: BCS7_06010.
(R)-2-Hydroxyglutarate <=> 2-Oxoglutarate (R13036, EC 1.1.-.-). Catalysed by (R)-2-hydroxyglutarate dehydrogenase: BCS7_12300.
2-Phosphoglycolate <=> Glycolate. 2-Phosphoglycolate + H2O <=> Glycolate + Orthophosphate (R01334, EC 3.1.3.18). Catalysed by phosphoglycolate phosphatase: BCS7_19360.
Uridine <=> alpha-D-Ribose 1-phosphate. Uridine + Orthophosphate <=> Uracil + alpha-D-Ribose 1-phosphate (R01876, EC 2.4.2.2, 2.4.2.3). Catalysed by uridine phosphorylase: BCS7_00725; purine/pyrimidine-nucleoside phosphorylase: BCS7_05245.
D-Xylulose <=> D-Xylulose 5-phosphate. ATP + D-Xylulose <=> ADP + D-Xylulose 5-phosphate (R01639, EC 2.7.1.17). Catalysed by xylulokinase: BCS7_00280, BCS7_13905, BCS7_16420.
Cob(II)yrinate a,c diamide <=> Adenosyl cobyrinate a,c diamide. 2 ATP + 2 Cob(II)yrinate a,c diamide + [Reduced NADPH---hemoprotein reductase] <=> 2 Triphosphate + 2 Adenosyl cobyrinate a,c diamide + [Oxidized NADPH---hemoprotein reductase] (R12184, EC 2.5.1.17). Catalysed by cob(I)alamin adenosyltransferase: BCS7_10365.
5-Carboxy-2-pentenoyl-CoA <=> (3S)-3-Hydroxyadipyl-CoA. 5-Carboxy-2-pentenoyl-CoA + H2O <=> (3S)-3-Hydroxyadipyl-CoA (R06942, EC 4.2.1.17). Catalysed by 3-hydroxyacyl-CoA dehydrogenase / enoyl-CoA hydratase / 3-hydroxybutyryl-CoA epimerase: fadJ; 3-hydroxyacyl-CoA dehydrogenase / enoyl-CoA hydratase / 3-hydroxybutyryl-CoA epimerase / enoyl-CoA isomerase: fadB.
(3S)-3-Hydroxyadipyl-CoA <=> 3-Oxoadipyl-CoA. (3S)-3-Hydroxyadipyl-CoA + NAD+ <=> 3-Oxoadipyl-CoA + NADH + H+ (R06941, EC 1.1.1.157, 1.1.1.35). Catalysed by 3-hydroxybutyryl-CoA dehydrogenase: BCS7_13605; 3-hydroxyacyl-CoA dehydrogenase / enoyl-CoA hydratase / 3-hydroxybutyryl-CoA epimerase: fadJ; 3-hydroxyacyl-CoA dehydrogenase / enoyl-CoA hydratase / 3-hydroxybutyryl-CoA epimerase / enoyl-CoA isomerase: fadB.
3-Oxoadipyl-CoA <=> Succinyl-CoA. Succinyl-CoA + Acetyl-CoA <=> CoA + 3-Oxoadipyl-CoA (R00829, EC 2.3.1.16). Catalysed by acetyl-CoA acyltransferase: fadA, BCS7_14400.
Coproporphyrin III <=> Fe-coproporphyrin III. Fe-coproporphyrin III + 2 H+ <=> Coproporphyrin III + Fe2+ (R11329, EC 4.99.1.9). Catalysed by protoporphyrin/coproporphyrin ferrochelatase: BCS7_05630.
L-Leucine <=> 4-Methyl-2-oxopentanoate. L-Leucine + 2-Oxoglutarate <=> 4-Methyl-2-oxopentanoate + L-Glutamate (R01090, EC 2.6.1.42). Catalysed by branched-chain amino acid aminotransferase: BCS7_13830, BCS7_20150.
D-Fructose 6-phosphate <=> D-Mannose 6-phosphate. D-Mannose 6-phosphate <=> D-Fructose 6-phosphate (R00772, EC 5.3.1.8). Catalysed by mannose-6-phosphate isomerase: BCS7_10490.
Oxaloacetate <=> L-Aspartate. L-Aspartate + 2-Oxoglutarate <=> Oxaloacetate + L-Glutamate (R00355, EC 2.6.1.1). Catalysed by aspartate aminotransferase: BCS7_04660; aspartate aminotransferase: BCS7_08925.
Pyruvate <=> L-Alanine. L-Alanine + 2-Oxoglutarate <=> Pyruvate + L-Glutamate (R00258, EC 2.6.1.2). Catalysed by alanine-synthesizing transaminase: BCS7_14165.
N-Acetyl-L-citrulline <=> L-Citrulline. N-Acetyl-L-citrulline + H2O <=> Acetate + L-Citrulline (R09107, EC 3.5.1.16). Catalysed by acetylornithine deacetylase: BCS7_00755.
Anthraniloyl-CoA <=> 2-Methylquinolin-4-ol. Anthraniloyl-CoA + 2 Malonyl-CoA <=> 2-Methylquinolin-4-ol + 3 CO2 + 3 CoA (R12049, EC 2.3.1.-). Catalysed by acyl carrier protein: BCS7_12545.
Indoleglycerol phosphate <=> Indole. Indoleglycerol phosphate <=> Indole + D-Glyceraldehyde 3-phosphate (R02340, EC 4.2.1.20). Catalysed by tryptophan synthase alpha chain: BCS7_10320; tryptophan synthase beta chain: BCS7_10325.
Acetate <=> Acetyl-CoA. ATP + Acetate + CoA <=> AMP + Diphosphate + Acetyl-CoA (R00235, EC 6.2.1.1). Catalysed by acetyl-CoA synthetase: BCS7_03475.
CO2 <=> Formate. CO2 + Hydrogen <=> Formate (R12754, EC 1.17.98.5). Catalysed by formate dehydrogenase (hydrogenase) / hydrogen-dependent carbon dioxide reductase: BCS7_06980.
5,10-Methylenetetrahydrofolate <=> 5-Methyltetrahydrofolate. 5-Methyltetrahydrofolate + NAD+ <=> 5,10-Methylenetetrahydrofolate + NADH + H+ (R07168, EC 1.5.1.54). Catalysed by methylenetetrahydrofolate reductase (NADH): metF (BCS7_20270).
D-Galactonate <=> 2-Dehydro-3-deoxy-D-galactonate. D-Galactonate <=> 2-Dehydro-3-deoxy-D-galactonate + H2O (R03033, EC 4.2.1.6). Catalysed by galactonate dehydratase: BCS7_13775.
Cadaverine <=> 5-Aminopentanal. Cadaverine + 2-Oxoglutarate <=> 5-Aminopentanal + L-Glutamate (R12214, EC 2.6.1.82). Catalysed by putrescine aminotransferase: BCS7_07125.
5-Aminopentanal <=> 5-Aminopentanoate. 5-Aminopentanal + NAD+ + H2O <=> 5-Aminopentanoate + NADH + H+ (R12215, EC 1.2.1.19). Catalysed by aminobutyraldehyde dehydrogenase: BCS7_07120.
Thiamin monophosphate <=> Thiamine. Thiamin monophosphate + H2O <=> Thiamine + Orthophosphate (R02135, EC 3.1.3.1, 3.1.3.100). Catalysed by alkaline phosphatase: BCS7_19560; ribosome biogenesis GTPase / thiamine phosphate phosphatase: BCS7_18705.
Amylose <=> Starch (R02110, EC 2.4.1.18). Catalysed by 1,4-alpha-glucan branching enzyme: BCS7_19715.
L-Threonine <=> 2-Oxobutanoate. L-Threonine <=> 2-Oxobutanoate + Ammonia (R00996, EC 4.3.1.19). Catalysed by threonine dehydratase: BCS7_07255, BCS7_20140.
7,8-Dihydroneopterin 3'-triphosphate <=> 6-Pyruvoyltetrahydropterin. 7,8-Dihydroneopterin 3'-triphosphate <=> 6-Pyruvoyltetrahydropterin + Triphosphate (R04286, EC 4.2.3.12). Catalysed by 6-pyruvoyltetrahydropterin/6-carboxytetrahydropterin synthase: BCS7_17015.
Ammonia <=> L-Glutamine. ATP + L-Glutamate + Ammonia <=> ADP + Orthophosphate + L-Glutamine (R00253, EC 6.3.1.2). Catalysed by glutamine synthetase: glnA (BCS7_21595).
(2R)-3-Sulfolactate <=> 3-Sulfopyruvate. (2R)-3-Sulfolactate + NAD+ <=> 3-Sulfopyruvate + NADH + H+ (R07136, EC 1.1.1.37). Catalysed by malate dehydrogenase: BCS7_02830.
L-Aspartate 4-semialdehyde <=> L-2,4-Diaminobutanoate. L-Glutamate + L-Aspartate 4-semialdehyde <=> 2-Oxoglutarate + L-2,4-Diaminobutanoate (R06977, EC 2.6.1.76). Catalysed by diaminobutyrate-2-oxoglutarate transaminase: BCS7_10585.
3-Oxopropanoate <=> Acetyl-CoA. 3-Oxopropanoate + CoA + NAD+ <=> Acetyl-CoA + CO2 + NADH + H+ (R00705, EC 1.2.1.18, 1.2.1.27). Catalysed by malonate-semialdehyde dehydrogenase (acetylating) / methylmalonate-semialdehyde dehydrogenase: BCS7_06795.
3-Oxopropanoate <=> Acetyl-CoA. 3-Oxopropanoate + CoA + NADP+ <=> Acetyl-CoA + CO2 + NADPH + H+ (R00706, EC 1.2.1.18). Catalysed by malonate-semialdehyde dehydrogenase (acetylating) / methylmalonate-semialdehyde dehydrogenase: BCS7_06795.
O-Phospho-L-homoserine <=> L-Threonine. O-Phospho-L-homoserine + H2O <=> L-Threonine + Orthophosphate (R01466, EC 4.2.3.1). Catalysed by threonine synthase: BCS7_18350.
Reduced FMN <=> FMN. Reduced FMN + NAD+ <=> FMN + NADH + H+ (R05705, EC 1.5.1.39, 1.5.1.41). Catalysed by NAD(P)H-flavin reductase: fre (BCS7_00830), BCS7_01650; FMN reductase [NAD(P)H]: BCS7_01755.
1-Dephospho-KDO2-lipid A <=> 1-PEtN-KDO2-lipid A. Phosphatidylethanolamine + 1-Dephospho-KDO2-lipid A <=> Diacylglycerol + 1-PEtN-KDO2-lipid A (R12202, EC 2.7.8.43). Catalysed by lipid A ethanolaminephosphotransferase: BCS7_19115.
Uracil <=> (Z)-3-Ureidoacrylate peracid. Uracil + Reduced FMN + Oxygen <=> (Z)-3-Ureidoacrylate peracid + FMN (R09936, EC 1.14.99.46). Catalysed by flavin reductase: BCS7_10920.
L-Serine <=> Pyruvate. L-Serine <=> Pyruvate + Ammonia (R00220, EC 4.3.1.17, 4.3.1.19). Catalysed by L-serine dehydratase: BCS7_09960; threonine dehydratase: BCS7_07255, BCS7_20140.
8-Amino-7-(carboxyamino)nonanoate <=> Dethiobiotin. 8-Amino-7-(carboxyamino)nonanoate + ATP <=> Dethiobiotin + ADP + Orthophosphate (R12934, EC 6.3.3.3). Catalysed by dethiobiotin synthetase: bioD, BCS7_10520.
Decaprenol phosphate + UDP-N-acetyl-D-glucosamine <=> GlcNAc-pyrophosphoryldecaprenol. UDP-N-acetyl-D-glucosamine + Decaprenol phosphate <=> UMP + GlcNAc-pyrophosphoryldecaprenol (R12075, EC 2.7.8.35). Catalysed by UDP-GlcNAc:undecaprenyl-phosphate/decaprenyl-phosphate GlcNAc-1-phosphate transferase: BCS7_06640, BCS7_20055.
1D-myo-Inositol 3-phosphate <=> myo-Inositol. 1D-myo-Inositol 3-phosphate + H2O <=> myo-Inositol + Orthophosphate (R01187, EC 3.1.3.25). Catalysed by myo-inositol-1(or 4)-monophosphatase: BCS7_15375.
L-Arginine <=> Agmatine. L-Arginine <=> Agmatine + CO2 (R00566, EC 4.1.1.19). Catalysed by arginine decarboxylase: BCS7_18490.
(S)-Malate <=> Pyruvate + CO2. (S)-Malate + NADP+ <=> Pyruvate + CO2 + NADPH + H+ (R00216, EC 1.1.1.40). Catalysed by malate dehydrogenase (oxaloacetate-decarboxylating)(NADP+): BCS7_03840.
sn-Glycerol 3-phosphate <=> 1-Acyl-sn-glycerol 3-phosphate. sn-Glycerol 3-phosphate + Acyl-CoA <=> 1-Acyl-sn-glycerol 3-phosphate + CoA (R00851, EC 2.3.1.15). Catalysed by glycerol-3-phosphate O-acyltransferase: BCS7_02615.
1-Acyl-sn-glycerol 3-phosphate <=> Phosphatidate. Phosphatidate + CoA <=> 1-Acyl-sn-glycerol 3-phosphate + Acyl-CoA (R02241, EC 2.3.1.51). Catalysed by 1-acyl-sn-glycerol-3-phosphate acyltransferase: BCS7_01730.
dTDP-4-oxo-6-deoxy-D-glucose <=> dTDP-4-amino-4,6-dideoxy-D-glucose. dTDP-4-amino-4,6-dideoxy-D-glucose + 2-Oxoglutarate <=> dTDP-4-oxo-6-deoxy-D-glucose + L-Glutamate (R02773, EC 2.6.1.33). Catalysed by dTDP-4-amino-4,6-dideoxy-D-glucose transaminase: BCS7_12855.
(S)-1-Pyrroline-5-carboxylate <=> L-Proline. L-Proline + NAD+ <=> (S)-1-Pyrroline-5-carboxylate + NADH + H+ (R01248, EC 1.5.1.2). Catalysed by pyrroline-5-carboxylate reductase: BCS7_17385.
1,6-Anhydro-N-acetyl-beta-muramate <=> N-Acetylmuramic acid 6-phosphate. ATP + 1,6-Anhydro-N-acetyl-beta-muramate + H2O <=> ADP + N-Acetylmuramic acid 6-phosphate (R12755, EC 2.7.1.170). Catalysed by anhydro-N-acetylmuramic acid kinase: anmK (BCS7_11965).
Prephenate <=> L-Arogenate. Oxaloacetate + L-Arogenate <=> L-Aspartate + Prephenate (R01731, EC 2.6.1.57). Catalysed by aromatic-amino-acid transaminase: BCS7_17560.
L-Ornithine <=> D-Ornithine (R00672, EC 5.1.1.10). Catalysed by amino-acid racemase: BCS7_06010.
L-Arogenate <=> L-Phenylalanine. L-Arogenate <=> L-Phenylalanine + H2O + CO2 (R00691, EC 4.2.1.51). Catalysed by chorismate mutase / prephenate dehydratase: pheA.
N-Acetyl-D-glucosamine <=> N-Acetyl-D-glucosamine 6-phosphate. ATP + N-Acetyl-D-glucosamine <=> ADP + N-Acetyl-D-glucosamine 6-phosphate (R01201, EC 2.7.1.59). Catalysed by N-acetylglucosamine kinase: BCS7_12415.
L-Ornithine <=> Putrescine. L-Ornithine <=> Putrescine + CO2 (R00670, EC 4.1.1.17). Catalysed by ornithine decarboxylase: BCS7_04690.
Choline <=> Betaine aldehyde. Choline + Acceptor <=> Betaine aldehyde + Reduced acceptor (R01025, EC 1.1.99.1). Catalysed by choline dehydrogenase: BCS7_12800.
Nitrite <=> Ammonia. Ammonia + 3 NADP+ + 2 H2O <=> Nitrite + 3 NADPH + 3 H+ (R00789, EC 1.7.1.4). Catalysed by nitrite reductase [NAD(P)H]: BCS7_13965.
Starch <=> D-Glucose 1-phosphate. Starch + Orthophosphate <=> Amylose + D-Glucose 1-phosphate (R02111, EC 2.4.1.1). Catalysed by 4-alpha-glucanotransferase: malQ (BCS7_19610).
D-Glucose 1-phosphate <=> D-Glucose 6-phosphate (R08639, EC 5.4.2.2). Catalysed by phosphoglucomutase: BCS7_06245.
UDP-alpha-D-galactose <=> UDP-alpha-D-galactofuranose (R00505, EC 5.4.99.9). Catalysed by UDP-galactopyranose mutase: BCS7_00590.
Hexadecanoic acid <=> Palmitoyl-CoA. ATP + Hexadecanoic acid + CoA <=> AMP + Palmitoyl-CoA + Diphosphate (R01280, EC 6.2.1.3). Catalysed by long-chain-fatty-acid---CoA ligase: BCS7_10000, BCS7_18065.
Ubiquinone + NADH + H+ => Ubiquinol + NAD+. Ubiquinone + NADH + H+ + 4 H+ <=> Ubiquinol + NAD+ + 4 H+ (R11945, EC 7.1.1.2). Catalysed by NADH-quinone oxidoreductase subunit B: BCS7_14145; NADH-quinone oxidoreductase subunit E: BCS7_14135; NADH-quinone oxidoreductase subunit F: BCS7_14130; NADH-quinone oxidoreductase subunit G: BCS7_14125; NADH-quinone oxidoreductase subunit H: BCS7_14120; NADH-quinone oxidoreductase subunit I: BCS7_14115; NADH-quinone oxidoreductase subunit J: BCS7_14110; NADH-quinone oxidoreductase subunit K: BCS7_14105; NADH-quinone oxidoreductase subunit L: BCS7_14100; NADH-quinone oxidoreductase subunit M: BCS7_14095; NADH-quinone oxidoreductase subunit N: BCS7_14090; NADH-quinone oxidoreductase subunit C/D: BCS7_14140.
D-Ribose 5-phosphate <=> 5-Phospho-alpha-D-ribose 1-diphosphate. ATP + D-Ribose 5-phosphate <=> AMP + 5-Phospho-alpha-D-ribose 1-diphosphate (R01049, EC 2.7.6.1). Catalysed by ribose-phosphate pyrophosphokinase: BCS7_10810.
2-Oxoadipate <=> Glutaryl-CoA. 2-Oxoadipate + CoA + NAD+ <=> Glutaryl-CoA + CO2 + NADH + H+ (R01933, EC 1.2.1.-). Catalysed by dihydrolipoyl dehydrogenase: BCS7_17865; 2-oxoglutarate dehydrogenase E2 component (dihydrolipoamide succinyltransferase): BCS7_06365.
Malonyl-[acyl-carrier protein] + Hexadecanoyl-[acp] <=> 3-Oxostearoyl-[acp]. Hexadecanoyl-[acp] + Malonyl-[acyl-carrier protein] <=> 3-Oxostearoyl-[acp] + Acyl-carrier protein + CO2 (R07762, EC 2.3.1.179, 2.3.1.41). Catalysed by 3-oxoacyl-[acyl-carrier-protein] synthase I: BCS7_14320; 3-oxoacyl-[acyl-carrier-protein] synthase II: BCS7_12540.
3-Oxostearoyl-[acp] <=> (3R)-3-Hydroxyoctadecanoyl-[acyl-carrier protein]. 3-Oxostearoyl-[acp] + NADPH + H+ <=> (3R)-3-Hydroxyoctadecanoyl-[acyl-carrier protein] + NADP+ (R07763, EC 1.1.1.100). Catalysed by 3-oxoacyl-[acyl-carrier protein] reductase: fabG.

This pathway is Metabolic pathways - Pectobacterium odoriferum.
KEGG pathway pcv01100
